Model Exported from COBRA Toolbox (emilpaulitz/PCM): terpenoid backbone biosynthesis
Organism: an organism or community that the file does not name
20 reactions and 19 genes.

1. 1-deoxy-D-xylulose-5-phosphate_isomeroreductase, EC 1.1.1.267
   NADP+ + 2-C-Methyl-D-erythritol_4-phosphate <-> NADPH + H+, proton + 1-Deoxy-D-xylulose_5-phosphate  (chloroplast)
   Genes: ATKyr_1_5G61420

2. geranylgeranyl reductase, EC 1.3.1.83
   3 NADPH + 3 H+, proton + Geranylgeranyl_diphosphate -> 3 NADP+ + [PR010401] Phytyl_diphosphate  (chloroplast)
   Genes: ATKyr_1_1G66830

3. isopentenyl-diphosphate:ferredoxin oxidoreductase, EC 1.17.7.4
   2 H+, proton + 2 Reduced ferredoxin + [PR0101] 1-Hydroxy-2-methyl-2-butenyl_4-diphosphate -> H2O, water + [PR0101] Isopentenyl_diphosphate + 2 Oxidized ferredoxin  (chloroplast)
   Genes: ATKyr_1_4G41710

4. isopentenyl-diphosphate Delta3-Delta2-isomerase, EC 5.3.3.2
   [PR0101] Isopentenyl_diphosphate <-> Dimethylallyl_diphosphate  (chloroplast)
   Genes: ATKyr_1_3G11860 or ATKyr_1_5G24120

5. dimethylallyltranstransferase_d0, EC 2.5.1.1
   [PR0101] Isopentenyl_diphosphate + Dimethylallyl_diphosphate -> Diphosphate, Pyrophosphate + Geranyl_diphosphate  (chloroplast)

6. 2-C-methyl-D-erythritol 4-phosphate cytidylyltransferase, EC 2.7.7.60
   Cytidine triphosphate + H+, proton + 2-C-Methyl-D-erythritol_4-phosphate <-> Diphosphate, Pyrophosphate + 4-Cytidine_5-diphospho-2-C-methyl-D-erythritol  (chloroplast)
   Genes: ATKyr_1_2G12700

7. geranylgeranyl pyrophosphate synthetase d0, EC 2.5.1.29
   [PR0101] Isopentenyl_diphosphate + [PR010301] trans_trans-Farnesyl_diphosphate <-> Diphosphate, Pyrophosphate + Geranylgeranyl_diphosphate  (chloroplast)
   Genes: ATKyr_1_3G23630 or ATKyr_1_3G23660 or ATKyr_1_3G23680 or ATKyr_1_3G38420 or ATKyr_1_3G39060 or ATKyr_1_4G44070 or At1g17050 or At1g78510 or (ATKyr_1_4G44070 and ATKyr_1_4G45730)

8. geranylgeranyl-diphosphate:isopentenyl-diphosphate transtransferase, EC 2.5.1.81
   3 H+, proton + [PR0101] Isopentenyl_diphosphate + Geranylgeranyl_diphosphate -> Diphosphate, Pyrophosphate + all-trans-Pentaprenyl diphosphate  (chloroplast)
   Note: Imported from aragem model, gpr from Uniprot

9. geranylgeranyl-diphosphate:isopentenyl-diphosphate transferase (adding 2 isopentenyl units), EC 2.5.1.82
   3 H+, proton + 2 [PR0101] Isopentenyl_diphosphate + Geranylgeranyl_diphosphate -> 2 Diphosphate, Pyrophosphate + all-trans-Hexaprenyl diphosphate  (chloroplast)
   Note: Evidence and GPR from Uniprot or BRENDA

10. CDP-ME_kinase, EC 2.7.1.148
   Adenosine 5-triphosphate + 4-Cytidine_5-diphospho-2-C-methyl-D-erythritol -> Adenosine 5-diphosphate + H+, proton + 2-Phospho-4-cytidine_5-diphospho-2-C-methyl-D-erythritol  (chloroplast)
   Genes: ATKyr_1_2G27640

11. dimethylallyl diphosphate:ferredoxin oxidoreductase, EC 1.17.7.4
   2 H+, proton + 2 Reduced ferredoxin + [PR0101] 1-Hydroxy-2-methyl-2-butenyl_4-diphosphate -> H2O, water + 2 Oxidized ferredoxin + Dimethylallyl_diphosphate  (chloroplast)
   Genes: ATKyr_1_4G41710

12. dimethylallyl-diphosphate diphosphate-lyase (isoprene-forming), EC 4.2.3.27
   Dimethylallyl_diphosphate -> Diphosphate, Pyrophosphate + Isoprene  (chloroplast)
   Note: Evidence and GPR from Uniprot or BRENDA

13. 1-deoxy-D-xylulose-5-phosphate_synthase, EC 2.2.1.7
   Pyruvate + H+, proton + Glyceraldehyde 3-phosphate -> CO2, carbon dioxide + 1-Deoxy-D-xylulose_5-phosphate  (chloroplast)
   Genes: ATKyr_1_3G30770 or ATKyr_1_4G22950

14. (E)-4-hydroxy-3-methylbut-2-enyl-diphosphate synthase, EC 1.17.7.1
   H+, proton + 2 Reduced ferredoxin + 2-C-Methyl-D-erythritol 2 4-cyclodiphosphate -> H2O, water + 2 Oxidized ferredoxin + [PR0101] 1-Hydroxy-2-methyl-2-butenyl_4-diphosphate  (chloroplast)

15. geranyl-diphosphate:isopentenyl-diphosphate transtransferase (adding 7 isopentenyl units), EC 2.5.1.84
   3 H+, proton + 7 [PR0101] Isopentenyl_diphosphate + Geranyl_diphosphate -> 7 Diphosphate, Pyrophosphate + all-trans-Nonaprenyl diphosphate  (chloroplast)
   Note: Imported from aragem model, gpr from Uniprot

16. (2E,6E)-farnesyl-diphosphate:isopentenyl-diphosphate farnesyltranstransferase (adding 3 isopentenyl units), EC 2.5.1.83
   3 H+, proton + 3 [PR0101] Isopentenyl_diphosphate + [PR010301] trans_trans-Farnesyl_diphosphate -> 3 Diphosphate, Pyrophosphate + all-trans-Hexaprenyl diphosphate  (chloroplast)
   Note: Evidence and GPR from Uniprot or BRENDA

17. (2E,6E)-farnesyl-diphosphate:isopentenyl-diphosphate farnesyltranstransferase (adding 4 isopentenyl units), EC 2.5.1.30
   3 H+, proton + 4 [PR0101] Isopentenyl_diphosphate + [PR010301] trans_trans-Farnesyl_diphosphate -> 4 Diphosphate, Pyrophosphate + all-trans-Heptaprenyl diphosphate  (chloroplast)
   Note: Evidence and GPR from Uniprot or BRENDA

18. (2E,6E)-farnesyl-diphosphate:isopentenyl-diphosphate farnesyltranstransferase (adding 5 isopentenyl units), EC 2.5.1.90
   3 H+, proton + 5 [PR0101] Isopentenyl_diphosphate + [PR010301] trans_trans-Farnesyl_diphosphate -> 5 Diphosphate, Pyrophosphate + all-trans-Octaprenyl diphosphate  (chloroplast)
   Note: Evidence and GPR from Uniprot or BRENDA

19. 2-Phospho-4-(cytidine 5'-diphospho)-2-C-methyl-D-erythritol CMP-lyase (cyclizing), EC 4.6.1.12
   2-Phospho-4-cytidine_5-diphospho-2-C-methyl-D-erythritol -> Cytidine 5-monophosphate + 2-C-Methyl-D-erythritol 2 4-cyclodiphosphate  (chloroplast)
   Genes: ATKyr_1_1G56910

20. (2E,6E)-farnesyl diphosphate synthase, EC 2.5.1.10
   [PR0101] Isopentenyl_diphosphate + Geranyl_diphosphate -> Diphosphate, Pyrophosphate + [PR010301] trans_trans-Farnesyl_diphosphate  (chloroplast)
   Genes: ATKyr_1_3G23630 or ATKyr_1_3G23660 or ATKyr_1_3G23680 or ATKyr_1_3G38420 or ATKyr_1_3G39060 or (ATKyr_1_4G44070 and ATKyr_1_4G45730)